One subsystem of Model Exported from COBRA Toolbox (hongzhonglu/yeast_GEM_multi_omics_analysis), a genome-scale metabolic model of Saccharomyces cerevisiae S288C: 8 reactions and 3 genes.

1. pyridoxine 5'-phosphate oxidase
   oxygen + pyridoxine 5'-phosphate → hydrogen peroxide + pyridoxal 5'-phosphate  (cytoplasm)
   Genes: PDX3
   Note: rxnDirection curated (PR #227)

2. pyridoxine oxidase
   oxygen + pyridoxine → hydrogen peroxide + pyridoxal  (cytoplasm)
   Genes: PDX3

3. pyridoxal oxidase
   ammonium + 2 H2O + 0.5 oxygen + pyridoxal → 2 hydrogen peroxide + pyridoxamine  (cytoplasm)
   Genes: PDX3

4. pyridoxamine kinase
   ATP + pyridoxamine → ADP + H+ + pyridoxamine 5'-phosphate  (cytoplasm)
   Genes: BUD17

5. pyridoxamine 5'-phosphate oxidase
   H2O + oxygen + pyridoxamine 5'-phosphate → ammonium + hydrogen peroxide + pyridoxal 5'-phosphate  (cytoplasm)
   Genes: PDX3

6. pyridoxamine phosphatase
   H2O + pyridoxamine 5'-phosphate → phosphate + pyridoxamine  (cytoplasm)

7. pyridoxal kinase
   ATP + pyridoxal → ADP + H+ + pyridoxal 5'-phosphate  (cytoplasm)
   Genes: BUD17

8. Pyridoxine:NADP+ 4-oxidoreductase
   NADP(+) + pyridoxine ⇌ H+ + NADPH + pyridoxal  (cytoplasm)
   Genes: YPR127W
   Note: added after new annotation (PR #142)

Genes: PDX3, BUD17, YPR127W

Subsystem: Vitamin b6 metabolism